# Cardiolipin Biosynthesis CL(i-12:0/i-18:0/i-24:0/i-12:0) (SMP0053312, PW054220)

Organism: Homo sapiens
Category: Disease

## Description
Cardiolipin (CL) is an important component of the inner mitochondrial membrane where it constitutes about 20% of the total lipid composition. It is essential for the optimal function of numerous enzymes that are involved in mitochondrial energy metabolism. (Wikipedia) Cardiolipin biosynthesis occurs mainly in the mitochondria, but there also exists an alternative synthesis route for CDP-diacylglycerol that takes place in the endoplasmic reticulum. This second route may supplement this pathway. All membrane-localized enzymes are coloured dark green in the image. First, dihydroxyacetone phosphate (or glycerone phosphate) from glycolysis is used by the cytosolic enzyme glycerol-3-phosphate dehydrogenase [NAD(+)] to synthesize sn-glycerol 3-phosphate. Second, the mitochondrial outer membrane enzyme glycerol-3-phosphate acyltransferase esterifies an acyl-group to the sn-1 position of sn-glycerol 3-phosphate to form 1-acyl-sn-glycerol 3-phosphate (lysophosphatidic acid or LPA). Third, the enzyme 1-acyl-sn-glycerol-3-phosphate acyltransferase converts LPA into phosphatidic acid (PA or 1,2-diacyl-sn-glycerol 3-phosphate) by esterifying an acyl-group to the sn-2 position of the glycerol backbone. PA is then transferred to the inner mitochondrial membrane to continue cardiolipin synthesis. Fourth, magnesium-dependent phosphatidate cytidylyltransferase catalyzes the conversion of PA into CDP-diacylglycerol. Fifth, CDP-diacylglycerol--glycerol-3-phosphate 3-phosphatidyltransferase synthesizes phosphatidylglycerophosphate (PGP). Sixth, phosphatidylglycerophosphatase and protein-tyrosine phosphatase dephosphorylates PGP to form phosphatidylglycerol (PG). Last, cardiolipin synthase catalyzes the synthesis of cardiolipin by transferring a phosphatidyl group from a second CDP-diacylglycerol to PG. It requires a divalent metal cation cofactor. Newly synthesized cardiolipins undergo remodeling, a process carried out by the enzyme tafazzin. A mutated tafazzin gene disrupts this post-synthetic remodeling and causes Barth syndrome (BTHS), an X-linked human disease (PMID: 16973164). BTHS patients seem to lack acyl specificity and consequently, many potential cardiolipin species can exist (PMID: 16226238).

## Proteins
Phosphatidate cytidylyltransferase 2 (CDS2, O95674); Cardiolipin synthase (CRLS1, Q9UJA2); CDP-diacylglycerol--glycerol-3-phosphate 3-phosphatidyltransferase, mitochondrial (PGS1, Q32NB8); Glycerol-3-phosphate acyltransferase 1, mitochondrial (GPAM, Q9HCL2); Glycerol-3-phosphate dehydrogenase [NAD(+)], cytoplasmic (GPD1, P21695); Phosphatidylglycerophosphatase and protein-tyrosine phosphatase 1 (PTPMT1, Q8WUK0); 1-acyl-sn-glycerol-3-phosphate acyltransferase epsilon (AGPAT5, Q9NUQ2)

## Metabolites
CDP-DG(i-12:0/i-18:0); CDP-DG(i-24:0/i-12:0); CL(i-12:0/i-18:0/i-24:0/i-12:0); Coenzyme A; Cytidine monophosphate; Cytidine triphosphate; Dihydroxyacetone phosphate; Glycerol 3-phosphate; Hydrogen Ion; Isododecanoyl-CoA; Isooctadecanoyl-CoA; LPA(i-12:0/0:0); NAD; NADH; PA(i-12:0/i-18:0); PG(i-12:0/i-18:0); PGP(i-12:0/i-18:0); Phosphate; Pyrophosphate; Water

## Reactions
1. NADH + Dihydroxyacetone phosphate + Hydrogen Ion => NAD + Glycerol 3-phosphate; enzyme: Glycerol-3-phosphate dehydrogenase [NAD(+)], cytoplasmic (GPD1)
2. Isododecanoyl-CoA + Glycerol 3-phosphate => Coenzyme A + LPA(i-12:0/0:0); enzyme: Glycerol-3-phosphate acyltransferase 1, mitochondrial (GPAM)
3. LPA(i-12:0/0:0) + Isooctadecanoyl-CoA => Coenzyme A + PA(i-12:0/i-18:0); enzyme: 1-acyl-sn-glycerol-3-phosphate acyltransferase epsilon (AGPAT5)
4. Cytidine triphosphate + PA(i-12:0/i-18:0) => CDP-DG(i-12:0/i-18:0) + Pyrophosphate; enzyme: Phosphatidate cytidylyltransferase 2 (CDS2); EC 2.7.7.41
5. CDP-DG(i-12:0/i-18:0) + Glycerol 3-phosphate => Cytidine monophosphate + PGP(i-12:0/i-18:0); enzyme: CDP-diacylglycerol--glycerol-3-phosphate 3-phosphatidyltransferase, mitochondrial (PGS1); EC 2.7.8.5
6. Water + PGP(i-12:0/i-18:0) => PG(i-12:0/i-18:0) + Phosphate; enzyme: Phosphatidylglycerophosphatase and protein-tyrosine phosphatase 1 (PTPMT1)
7. CDP-DG(i-24:0/i-12:0) + PG(i-12:0/i-18:0) => CL(i-12:0/i-18:0/i-24:0/i-12:0) + Cytidine monophosphate; enzyme: Cardiolipin synthase (CRLS1)

## Linked pathways
Glycolysis via Dihydroxyacetone phosphate

## References
PMID 16678169, PMID 21173190, PMID 22409430, PMID 18238778, PMID 16460752, PMID 24549054, PMID 7772607, PMID 14702039, PMID 17974005